A KEGG organism pathway
Organism: Neisseria dumasiana (Prokaryotes > Bacteria > Betaproteobacteria > Neisseria)
Genes are placed on KEGG's reference pathway by orthology. The organism may not use every step.

## Reaction sequence 1 (genes listed for only part of it)
1. Sulfate => Adenylyl sulfate. ATP + Sulfate <=> Diphosphate + Adenylyl sulfate (R00529, EC 2.7.7.4). Catalysed by sulfate adenylyltransferase subunit 1: LVJ88_04350; sulfate adenylyltransferase subunit 2: cysD (LVJ88_09725).
2. Adenylyl sulfate => 3'-Phosphoadenylyl sulfate. Reaction R00509. No gene is listed for this step.
3. 3'-Phosphoadenylyl sulfate => Sulfite. Thioredoxin + 3'-Phosphoadenylyl sulfate <=> Thioredoxin disulfide + Sulfite + Adenosine 3',5'-bisphosphate (R02021, EC 1.8.4.8). Catalysed by phosphoadenosine phosphosulfate reductase: LVJ88_03225.
4. Sulfite => Hydrogen sulfide. Hydrogen sulfide + 3 NADP+ + 3 H2O <=> Sulfite + 3 NADPH + 3 H+ (R00858, EC 1.8.1.2). Catalysed by sulfite reductase (NADPH) flavoprotein alpha-component: LVJ88_04085; sulfite reductase (NADPH) hemoprotein beta-component: cysI (LVJ88_06595).

## Further reactions
- Thiosulfate => Tetrathionate. 2 Thiosulfate + 2 Ferricytochrome c <=> Tetrathionate + 2 Ferrocytochrome c (R00029, EC 1.8.2.2). Catalysed by thiosulfate dehydrogenase: LVJ88_05800.
- Hydrogen sulfide => L-Cysteine. O-Acetyl-L-serine + Hydrogen sulfide <=> L-Cysteine + Acetate (R00897, EC 2.5.1.47). Catalysed by cysteine synthase: cysK (LVJ88_06790).

This pathway is Sulfur cycle - Neisseria dumasiana.
KEGG pathway ndu01320
Class: Pathway map

## Modules complete in this genome
- Cysteine biosynthesis, serine => cysteine (M00021)
